NP_bin_50_pep (JianfengLiu1/Biohydrogen_GEMs_iMeta): Pentose phosphate pathway
Organism: an organism or community that the file does not name
9 reactions and 6 genes.
The model file names no subsystems; reactions are grouped by the subsystem or pathway that their identifiers have in BiGG, VMH, KEGG or MetaCyc, so a group may be only a fragment of its pathway.

1. Glucose 6-phosphate dehydrogenase, EC 1.1.1.363, 1.1.1.49
   D-Glucose 6-phosphate + NADP+ ⇌ 6-phospho-D-glucono-1,5-lactone + H+ + NADPH  (cytosol)

2. 6-phosphogluconolactonase, EC 3.1.1.31
   6-phospho-D-glucono-1,5-lactone + H2O → 6-Phospho-D-gluconate + H+  (cytosol)
   Genes: NP_bin_50_GM000013

3. Phosphogluconate dehydrogenase, EC 1.1.1.351, 1.1.1.44
   6-Phospho-D-gluconate + NADP+ → CO2 + NADPH + D-Ribulose 5-phosphate  (cytosol)
   Genes: NP_bin_50_GM000608

4. Ribulose 5-phosphate 3-epimerase, EC 5.1.3.1
   D-Ribulose 5-phosphate ⇌ D-Xylulose 5-phosphate  (cytosol)
   Genes: NP_bin_50_GM001113

5. Transketolase, EC 2.2.1.1
   Alpha-D-Ribose 5-phosphate + D-Xylulose 5-phosphate ⇌ Glyceraldehyde 3-phosphate + Sedoheptulose 7-phosphate  (cytosol)
   Genes: NP_bin_50_GM001144

6. Transketolase, EC 2.2.1.1
   D-Erythrose 4-phosphate + D-Xylulose 5-phosphate ⇌ D-Fructose 6-phosphate + Glyceraldehyde 3-phosphate  (cytosol)
   Genes: NP_bin_50_GM001144

7. Phosphofructokinase (s7p), EC 2.7.1.11
   ATP + Sedoheptulose 7-phosphate → ADP + H+ + Sedoheptulose 1,7-bisphosphate  (cytosol)
   Genes: NP_bin_50_GM001213

8. Sedoheptulose 1,7-bisphosphate D-glyceraldehyde-3-phosphate-lyase, EC 4.1.2.13
   Sedoheptulose 1,7-bisphosphate ⇌ Dihydroxyacetone phosphate + D-Erythrose 4-phosphate  (cytosol)

9. Ribose-5-phosphate isomerase, EC 5.3.1.6
   Alpha-D-Ribose 5-phosphate ⇌ D-Ribulose 5-phosphate  (cytosol)
   Genes: NP_bin_50_GM000155

Genes: NP_bin_50_GM000608, NP_bin_50_GM001213, NP_bin_50_GM000013, NP_bin_50_GM001113, NP_bin_50_GM000155, NP_bin_50_GM001144